One subsystem of 262727.7 (emmamglass/PATHGENN), a genome-scale metabolic model of Haemophilus influenzae R2846: 12 reactions and 15 genes.
The model file names no subsystems; reactions are grouped by the subsystem or pathway that their identifiers have in BiGG, VMH, KEGG or MetaCyc, so a group may be only a fragment of its pathway.
Identifiers like bsol:FSW04_14200 are KEGG genes, often of other species, which seem to stand in for this genome's matching genes.

1. Ferroxidase, Iron Ii:Oxygen Oxidoreductase, EC 1.16.3.1
   4 Fe2+ + O2 + 4 H+ ⇌ 4 fe3 + 2 H2O  (cytosol)
   Genes: bsol:FSW04_14200 or saci:Sinac_7157 or ech:ECH_0312

2. Hydroxymethylbilane hydro-lyase(cyclizing), EC 4.2.1.75
   Hydroxymethylbilane ⇌ UroporphyrinogenIII + H2O  (cytosol)
   Genes: mlt:VC82_1483

3. Uroporphyrinogen Methyltransferase, EC 2.1.1.107
   2 S-Adenosyl-L-methionine + UroporphyrinogenIII ⇌ Precorrin 2 + 2 S-Adenosyl-homocysteine + H+  (cytosol)
   Genes: hie:R2846_0389

4. S-Adenosyl-L-methionine:precorrin-3B C17-methyltransferase, EC 2.1.1.131
   Precorrin 3B + S-Adenosyl-L-methionine ⇌ Precorrin 4 + S-Adenosyl-homocysteine + 2 H+  (cytosol)
   Genes: fva:FV113G1_14560

5. precorrin-3B C17-methyltransferase, EC 2.1.1.131
   Cobalt-precorrin 3 + S-Adenosyl-L-methionine ⇌ Cobalt-precorrin 4 + S-Adenosyl-homocysteine + H+  (cytosol)
   Genes: fva:FV113G1_14560

6. S-Adenosyl-L-Methionine:Cobalt-Precorrin-5B (C1)-Methyltransferase, EC 2.1.1.195
   Cobalt-precorrin 5B + S-Adenosyl-L-methionine ⇌ Cobalt-precorrin 6 + S-Adenosyl-homocysteine + H+  (cytosol)
   Genes: fpr:FP2_02770 or fpa:FPR_29210 or pth:PTH_0951

7. Coproporphyrinogen-Iii:S-Adenosyl-L-Methionine Oxidoreductase(Decarboxylating), EC 1.3.98.3, 1.3.99.22
   CoproporphyrinogenIII + 2 S-Adenosyl-L-methionine ⇌ 2 L-Methionine + ProtoporphyrinogenIX + 2 5'-Deoxyadenosine + 2 CO2  (cytosol)
   Genes: cad:Curi_c18310

8. CobT, EC 2.4.2.21
   Nicotinate ribonucleotide + Dimethylbenzimidazole ⇌ Niacin + alpha-Ribazole 5'-phosphate + H+  (cytosol)
   Genes: bpl:BURPS1106A_1037

9. Bilirubin:oxygen oxidoreductase, EC 1.3.3.5
   2 Bilirubin + O2 → 2 Biliverdin + 2 H2O  (cytosol)
   Genes: pue:FV140_01735

10. Magnesium-protoporphyrin IX chelatase, EC 6.6.1.1
   Mg + Protoporphyrin + H2O + ATP ⇌ Mg-protoporphyrin IX + ADP + Phosphate + 3 H+  (cytosol)
   Genes: geh:HYN69_05475

11. Anaerobic Cobalt Chelatase, EC 4.99.1.3
   Co2+ + Sirohydrochlorin ⇌ Cobalt-precorrin 2 + 2 H+  (cytosol)
   Genes: kal:KALB_1452

12. FCLT, EC 4.99.1.1
   Protoporphyrin + Fe2+ ⇌ Heme + 2 H+  (cytosol)
   Genes: hie:R2846_1181

Subsystem: Porphyrin and chlorophyll metabolism